1,2-dichloroethane degradation in an organism or community that the file does not name
Subsystem of GCA_042849935.1 (dienerlab/2026_strain_course), a genome-scale metabolic model of an organism or community that the file does not name. It holds 3 reactions and 3 genes.

1. Acetaldehyde:NADP+ oxidoreductase, EC 1.2.1.4
   H2O + NADP + Acetaldehyde → 2 H+ + NADPH + Acetate  (cytosol)
   Genes: BAABZL010000001_1_5798

2. 6-Oxohexanoate:NADP oxidoreductase, EC 1.2.1.4
   H2O + NADP + 6-Oxohexanoate ⇌ 2 H+ + NADPH + Adipate  (cytosol)
   Genes: BAABZL010000001_1_5798

3. Chloroacetaldehyde:NAD+ oxidoreductase, EC 1.2.1.3
   H2O + NAD + 2-Chloroethanal ⇌ 2 H+ + NADH + Chloroacetic acid  (cytosol)
   Genes: BAABZL010000001_1_4025 or BAABZL010000001_1_5797 or BAABZL010000001_1_5798